Pathway: Fatty acid degradation - Serratia sp. AS13
KEGG pathway sra00071
Organism: Serratia sp. AS13 (Prokaryotes > Bacteria > Enterobacteria > Serratia)
Genes are placed on KEGG's reference pathway by orthology. The organism may not use every step.
Class: Metabolism > Lipid metabolism

beta-Oxidation (module M00087, complete in this genome):
1. Palmitoyl-CoA => trans-Hexadec-2-enoyl-CoA. Palmitoyl-CoA + FAD <=> trans-Hexadec-2-enoyl-CoA + FADH2 (R01279, EC 1.3.99.-). Catalysed by acyl-CoA dehydrogenase: SerAS13_0874.
2. trans-Hexadec-2-enoyl-CoA <=> (S)-3-Hydroxyhexadecanoyl-CoA. (S)-3-Hydroxyhexadecanoyl-CoA <=> trans-Hexadec-2-enoyl-CoA + H2O (R04738, EC 4.2.1.17). Catalysed by enoyl-CoA hydratase: SerAS13_3151; 3-hydroxyacyl-CoA dehydrogenase / enoyl-CoA hydratase / 3-hydroxybutyryl-CoA epimerase: SerAS13_3571; 3-hydroxyacyl-CoA dehydrogenase / enoyl-CoA hydratase / 3-hydroxybutyryl-CoA epimerase / enoyl-CoA isomerase: SerAS13_0216.
3. (S)-3-Hydroxyhexadecanoyl-CoA <=> 3-Oxopalmitoyl-CoA. (S)-3-Hydroxyhexadecanoyl-CoA + NAD+ <=> 3-Oxopalmitoyl-CoA + NADH + H+ (R04737, EC 1.1.1.35). Catalysed by 3-hydroxyacyl-CoA dehydrogenase / enoyl-CoA hydratase / 3-hydroxybutyryl-CoA epimerase: SerAS13_3571; 3-hydroxyacyl-CoA dehydrogenase / enoyl-CoA hydratase / 3-hydroxybutyryl-CoA epimerase / enoyl-CoA isomerase: SerAS13_0216.
4. 3-Oxopalmitoyl-CoA <=> Tetradecanoyl-CoA + Acetyl-CoA. Tetradecanoyl-CoA + Acetyl-CoA <=> CoA + 3-Oxopalmitoyl-CoA (R03991, EC 2.3.1.16). Catalysed by acetyl-CoA acyltransferase: SerAS13_0215, SerAS13_3572.
5. Tetradecanoyl-CoA => trans-Tetradec-2-enoyl-CoA. Tetradecanoyl-CoA + FAD <=> trans-Tetradec-2-enoyl-CoA + FADH2 (R03990, EC 1.3.99.-). Catalysed by acyl-CoA dehydrogenase: SerAS13_0874.
6. trans-Tetradec-2-enoyl-CoA <=> (S)-3-Hydroxytetradecanoyl-CoA. (S)-3-Hydroxytetradecanoyl-CoA <=> trans-Tetradec-2-enoyl-CoA + H2O (R04740, EC 4.2.1.17). Catalysed by enoyl-CoA hydratase: SerAS13_3151; 3-hydroxyacyl-CoA dehydrogenase / enoyl-CoA hydratase / 3-hydroxybutyryl-CoA epimerase: SerAS13_3571; 3-hydroxyacyl-CoA dehydrogenase / enoyl-CoA hydratase / 3-hydroxybutyryl-CoA epimerase / enoyl-CoA isomerase: SerAS13_0216.
7. (S)-3-Hydroxytetradecanoyl-CoA <=> 3-Oxotetradecanoyl-CoA. (S)-3-Hydroxytetradecanoyl-CoA + NAD+ <=> 3-Oxotetradecanoyl-CoA + NADH (R04739, EC 1.1.1.35). Catalysed by 3-hydroxyacyl-CoA dehydrogenase / enoyl-CoA hydratase / 3-hydroxybutyryl-CoA epimerase: SerAS13_3571; 3-hydroxyacyl-CoA dehydrogenase / enoyl-CoA hydratase / 3-hydroxybutyryl-CoA epimerase / enoyl-CoA isomerase: SerAS13_0216.
8. 3-Oxotetradecanoyl-CoA <=> Lauroyl-CoA + Acetyl-CoA. Lauroyl-CoA + Acetyl-CoA <=> CoA + 3-Oxotetradecanoyl-CoA (R03858, EC 2.3.1.16). Catalysed by acetyl-CoA acyltransferase: SerAS13_0215, SerAS13_3572.
9. Lauroyl-CoA => 2-trans-Dodecenoyl-CoA. Lauroyl-CoA + FAD <=> 2-trans-Dodecenoyl-CoA + FADH2 (R03857, EC 1.3.99.-). Catalysed by acyl-CoA dehydrogenase: SerAS13_0874.
10. 2-trans-Dodecenoyl-CoA <=> (S)-3-Hydroxydodecanoyl-CoA. (S)-3-Hydroxydodecanoyl-CoA <=> 2-trans-Dodecenoyl-CoA + H2O (R04170, EC 4.2.1.17). Catalysed by enoyl-CoA hydratase: SerAS13_3151; 3-hydroxyacyl-CoA dehydrogenase / enoyl-CoA hydratase / 3-hydroxybutyryl-CoA epimerase: SerAS13_3571; 3-hydroxyacyl-CoA dehydrogenase / enoyl-CoA hydratase / 3-hydroxybutyryl-CoA epimerase / enoyl-CoA isomerase: SerAS13_0216.
11. (S)-3-Hydroxydodecanoyl-CoA <=> 3-Oxododecanoyl-CoA. (S)-3-Hydroxydodecanoyl-CoA + NAD+ <=> 3-Oxododecanoyl-CoA + NADH + H+ (R04741, EC 1.1.1.35). Catalysed by 3-hydroxyacyl-CoA dehydrogenase / enoyl-CoA hydratase / 3-hydroxybutyryl-CoA epimerase: SerAS13_3571; 3-hydroxyacyl-CoA dehydrogenase / enoyl-CoA hydratase / 3-hydroxybutyryl-CoA epimerase / enoyl-CoA isomerase: SerAS13_0216.
12. 3-Oxododecanoyl-CoA <=> Decanoyl-CoA + Acetyl-CoA. Decanoyl-CoA + Acetyl-CoA <=> CoA + 3-Oxododecanoyl-CoA (R04742, EC 2.3.1.16). Catalysed by acetyl-CoA acyltransferase: SerAS13_0215, SerAS13_3572.
13. Decanoyl-CoA => trans-Dec-2-enoyl-CoA. Decanoyl-CoA + FAD <=> trans-Dec-2-enoyl-CoA + FADH2 (R04754, EC 1.3.99.-). Catalysed by acyl-CoA dehydrogenase: SerAS13_0874.
14. trans-Dec-2-enoyl-CoA <=> (S)-Hydroxydecanoyl-CoA. (S)-Hydroxydecanoyl-CoA <=> trans-Dec-2-enoyl-CoA + H2O (R04744, EC 4.2.1.17). Catalysed by enoyl-CoA hydratase: SerAS13_3151; 3-hydroxyacyl-CoA dehydrogenase / enoyl-CoA hydratase / 3-hydroxybutyryl-CoA epimerase: SerAS13_3571; 3-hydroxyacyl-CoA dehydrogenase / enoyl-CoA hydratase / 3-hydroxybutyryl-CoA epimerase / enoyl-CoA isomerase: SerAS13_0216.
15. (S)-Hydroxydecanoyl-CoA <=> 3-Oxodecanoyl-CoA. Reaction R04743. No gene is listed for this step.
16. 3-Oxodecanoyl-CoA <=> Octanoyl-CoA + Acetyl-CoA. Octanoyl-CoA + Acetyl-CoA <=> CoA + 3-Oxodecanoyl-CoA (R03778, EC 2.3.1.16). Catalysed by acetyl-CoA acyltransferase: SerAS13_0215, SerAS13_3572.
17. Octanoyl-CoA => trans-Oct-2-enoyl-CoA. Octanoyl-CoA + FAD <=> trans-Oct-2-enoyl-CoA + FADH2 (R03777, EC 1.3.99.-). Catalysed by acyl-CoA dehydrogenase: SerAS13_0874.
18. trans-Oct-2-enoyl-CoA <=> (S)-3-Hydroxyoctanoyl-CoA. (S)-3-Hydroxyoctanoyl-CoA <=> trans-Oct-2-enoyl-CoA + H2O (R04746, EC 4.2.1.17). Catalysed by enoyl-CoA hydratase: SerAS13_3151; 3-hydroxyacyl-CoA dehydrogenase / enoyl-CoA hydratase / 3-hydroxybutyryl-CoA epimerase: SerAS13_3571; 3-hydroxyacyl-CoA dehydrogenase / enoyl-CoA hydratase / 3-hydroxybutyryl-CoA epimerase / enoyl-CoA isomerase: SerAS13_0216.
19. (S)-3-Hydroxyoctanoyl-CoA <=> 3-Oxooctanoyl-CoA. (S)-3-Hydroxyoctanoyl-CoA + NAD+ <=> 3-Oxooctanoyl-CoA + NADH + H+ (R04745, EC 1.1.1.35). Catalysed by 3-hydroxyacyl-CoA dehydrogenase / enoyl-CoA hydratase / 3-hydroxybutyryl-CoA epimerase: SerAS13_3571; 3-hydroxyacyl-CoA dehydrogenase / enoyl-CoA hydratase / 3-hydroxybutyryl-CoA epimerase / enoyl-CoA isomerase: SerAS13_0216.
20. 3-Oxooctanoyl-CoA <=> Hexanoyl-CoA + Acetyl-CoA. Hexanoyl-CoA + Acetyl-CoA <=> CoA + 3-Oxooctanoyl-CoA (R04747, EC 2.3.1.16). Catalysed by acetyl-CoA acyltransferase: SerAS13_0215, SerAS13_3572.
21. Hexanoyl-CoA => trans-Hex-2-enoyl-CoA. Hexanoyl-CoA + FAD <=> trans-Hex-2-enoyl-CoA + FADH2 (R04751, EC 1.3.99.-). Catalysed by acyl-CoA dehydrogenase: SerAS13_0874.
22. trans-Hex-2-enoyl-CoA <=> (S)-Hydroxyhexanoyl-CoA. (S)-Hydroxyhexanoyl-CoA <=> trans-Hex-2-enoyl-CoA + H2O (R04749, EC 4.2.1.17). Catalysed by enoyl-CoA hydratase: SerAS13_3151; 3-hydroxyacyl-CoA dehydrogenase / enoyl-CoA hydratase / 3-hydroxybutyryl-CoA epimerase: SerAS13_3571; 3-hydroxyacyl-CoA dehydrogenase / enoyl-CoA hydratase / 3-hydroxybutyryl-CoA epimerase / enoyl-CoA isomerase: SerAS13_0216.
23. (S)-Hydroxyhexanoyl-CoA <=> 3-Oxohexanoyl-CoA. (S)-Hydroxyhexanoyl-CoA + NAD+ <=> 3-Oxohexanoyl-CoA + NADH + H+ (R04748, EC 1.1.1.35). Catalysed by 3-hydroxyacyl-CoA dehydrogenase / enoyl-CoA hydratase / 3-hydroxybutyryl-CoA epimerase: SerAS13_3571; 3-hydroxyacyl-CoA dehydrogenase / enoyl-CoA hydratase / 3-hydroxybutyryl-CoA epimerase / enoyl-CoA isomerase: SerAS13_0216.
24. 3-Oxohexanoyl-CoA <=> Butanoyl-CoA + Acetyl-CoA. Acetyl-CoA + Butanoyl-CoA <=> CoA + 3-Oxohexanoyl-CoA (R01177, EC 2.3.1.16). Catalysed by acetyl-CoA acyltransferase: SerAS13_0215, SerAS13_3572.
25. Butanoyl-CoA => Crotonoyl-CoA. Butanoyl-CoA + FAD <=> FADH2 + Crotonoyl-CoA (R01175, EC 1.3.99.-). Catalysed by acyl-CoA dehydrogenase: SerAS13_0874.
26. Crotonoyl-CoA <=> (S)-3-Hydroxybutanoyl-CoA. (S)-3-Hydroxybutanoyl-CoA <=> Crotonoyl-CoA + H2O (R03026, EC 4.2.1.17). Catalysed by enoyl-CoA hydratase: SerAS13_3151; 3-hydroxyacyl-CoA dehydrogenase / enoyl-CoA hydratase / 3-hydroxybutyryl-CoA epimerase: SerAS13_3571; 3-hydroxyacyl-CoA dehydrogenase / enoyl-CoA hydratase / 3-hydroxybutyryl-CoA epimerase / enoyl-CoA isomerase: SerAS13_0216.
27. (S)-3-Hydroxybutanoyl-CoA <=> Acetoacetyl-CoA. (S)-3-Hydroxybutanoyl-CoA + NAD+ <=> Acetoacetyl-CoA + NADH + H+ (R01975, EC 1.1.1.35). Catalysed by 3-hydroxyacyl-CoA dehydrogenase / enoyl-CoA hydratase / 3-hydroxybutyryl-CoA epimerase: SerAS13_3571; 3-hydroxyacyl-CoA dehydrogenase / enoyl-CoA hydratase / 3-hydroxybutyryl-CoA epimerase / enoyl-CoA isomerase: SerAS13_0216.
28. Acetoacetyl-CoA <=> Acetyl-CoA. 2 Acetyl-CoA <=> CoA + Acetoacetyl-CoA (R00238, EC 2.3.1.16). Catalysed by acetyl-CoA acyltransferase: SerAS13_0215, SerAS13_3572.

Further reactions:
- Hexadecanoic acid <=> Palmitoyl-CoA. ATP + Hexadecanoic acid + CoA <=> AMP + Palmitoyl-CoA + Diphosphate (R01280, EC 6.2.1.3). Catalysed by long-chain-fatty-acid---CoA ligase: SerAS13_0681, SerAS13_2854.
- (S)-3-Hydroxybutanoyl-CoA <=> (R)-3-Hydroxybutanoyl-CoA (R03276, EC 5.1.2.3). Catalysed by 3-hydroxyacyl-CoA dehydrogenase / enoyl-CoA hydratase / 3-hydroxybutyryl-CoA epimerase: SerAS13_3571; 3-hydroxyacyl-CoA dehydrogenase / enoyl-CoA hydratase / 3-hydroxybutyryl-CoA epimerase / enoyl-CoA isomerase: SerAS13_0216.
- Acyl-carrier protein + Long-chain fatty acid <=> Long-chain acyl-[acyl-carrier protein]. ATP + Long-chain fatty acid + Acyl-carrier protein <=> AMP + Diphosphate + Long-chain acyl-[acyl-carrier protein] (R01406, EC 6.2.1.20). Catalysed by acyl-[acyl-carrier-protein]-phospholipid O-acyltransferase / long-chain-fatty-acid--[acyl-carrier-protein] ligase: SerAS13_4020.
- cis,cis-3,6-Dodecadienoyl-CoA <=> trans,cis-Lauro-2,6-dienoyl-CoA (R04756, EC 5.3.3.8). Catalysed by 3-hydroxyacyl-CoA dehydrogenase / enoyl-CoA hydratase / 3-hydroxybutyryl-CoA epimerase / enoyl-CoA isomerase: SerAS13_0216.
- Primary alcohol <=> Aldehyde. Primary alcohol + NAD+ <=> Aldehyde + NADH + H+ (R00623, EC 1.1.1.1). Catalysed by S-(hydroxymethyl)glutathione dehydrogenase / alcohol dehydrogenase: SerAS13_1527; acetaldehyde dehydrogenase / alcohol dehydrogenase: SerAS13_2736; alcohol dehydrogenase, propanol-preferring: SerAS13_2384.
- Oxidized rubredoxin => Reduced rubredoxin. 2 Reduced rubredoxin + NAD+ + H+ <=> 2 Oxidized rubredoxin + NADH (R02000, EC 1.18.1.3). Catalysed by 3-phenylpropionate/trans-cinnamate dioxygenase ferredoxin reductase component: SerAS13_4170.

Modules complete in this genome:
- beta-Oxidation, acyl-CoA synthesis (M00086)
- beta-Oxidation (M00087)
